A KEGG organism pathway
Organism: Paraburkholderia sabiae (Prokaryotes > Bacteria > Betaproteobacteria > Paraburkholderia) (part 4 of 11)
Derived from the reference map by orthology, which does not show that the pathway is active here.

Reaction sequence 38
Step 2: New starting compound: Pimeloyl-CoA <=> 8-Amino-7-oxononanoate. Pimeloyl-CoA + L-Alanine <=> 8-Amino-7-oxononanoate + CoA + CO2 (R03210, EC 2.3.1.47). Catalysed by 8-amino-7-oxononanoate synthase: bioF.
Step 3: 8-Amino-7-oxononanoate <=> 7,8-Diaminononanoate. S-Adenosyl-L-methionine + 8-Amino-7-oxononanoate <=> S-Adenosyl-4-methylthio-2-oxobutanoate + 7,8-Diaminononanoate (R03231, EC 2.6.1.62). Catalysed by adenosylmethionine---8-amino-7-oxononanoate aminotransferase: bioA (QEN71_01100).
Step 4: 7,8-Diaminononanoate <=> Dethiobiotin. ATP + 7,8-Diaminononanoate + CO2 <=> ADP + Orthophosphate + Dethiobiotin (R03182, EC 6.3.3.3). Catalysed by dethiobiotin synthetase: bioD (QEN71_01090).
Step 5: Dethiobiotin <=> Biotin. Dethiobiotin + Sulfur donor + 2 S-Adenosyl-L-methionine + 2 e- + 2 H+ <=> Biotin + 2 L-Methionine + 2 5'-Deoxyadenosine (R01078, EC 2.8.1.6). Catalysed by biotin synthase: bioB (QEN71_01085).

Reaction sequence 39
Step 1: 3,4-Dihydroxyphenylacetate <=> 2-Hydroxy-5-carboxymethylmuconate semialdehyde. 3,4-Dihydroxyphenylacetate + Oxygen <=> 2-Hydroxy-5-carboxymethylmuconate semialdehyde (R03303, EC 1.13.11.15). Catalysed by 3,4-dihydroxyphenylacetate 2,3-dioxygenase: hpaD (QEN71_12040), hpaD (QEN71_34385).
Step 2: 2-Hydroxy-5-carboxymethylmuconate semialdehyde <=> 5-Carboxymethyl-2-hydroxymuconate. 2-Hydroxy-5-carboxymethylmuconate semialdehyde + NAD+ + H2O <=> 5-Carboxymethyl-2-hydroxymuconate + NADH + H+ (R04418, EC 1.2.1.60). Catalysed by 5-carboxymethyl-2-hydroxymuconic-semialdehyde dehydrogenase: hpaE (QEN71_12035), hpaE (QEN71_34380).
Step 3: 5-Carboxymethyl-2-hydroxymuconate <=> 5-Carboxy-2-oxohept-3-enedioate (R04379, EC 5.3.3.10). Catalysed by 5-carboxymethyl-2-hydroxymuconate isomerase: QEN71_12045, QEN71_34390.
Step 4: 5-Carboxy-2-oxohept-3-enedioate <=> 2-Hydroxyhepta-2,4-dienedioate. 5-Carboxy-2-oxohept-3-enedioate <=> 2-Hydroxyhepta-2,4-dienedioate + CO2 (R04380, EC 4.1.1.68). Catalysed by 5-oxopent-3-ene-1,2,5-tricarboxylate decarboxylase / 2-hydroxyhepta-2,4-diene-1,7-dioate isomerase: QEN71_12025, QEN71_12030, QEN71_34370, QEN71_34375.
Step 5: 2-Hydroxyhepta-2,4-dienedioate <=> 2-Oxohept-3-enedioate. 2-Oxohept-3-enedioate <=> 2-Hydroxyhepta-2,4-dienedioate (R04134, EC 5.3.3.-). Catalysed by 5-oxopent-3-ene-1,2,5-tricarboxylate decarboxylase / 2-hydroxyhepta-2,4-diene-1,7-dioate isomerase: QEN71_12025, QEN71_12030, QEN71_34370, QEN71_34375.

Reaction sequence 40
Step 1: D-Galactonate <=> 2-Dehydro-3-deoxy-D-galactonate. D-Galactonate <=> 2-Dehydro-3-deoxy-D-galactonate + H2O (R03033, EC 4.2.1.6). Catalysed by galactonate dehydratase: dgoD (QEN71_02295), QEN71_14610.
Step 2: 2-Dehydro-3-deoxy-D-galactonate <=> 2-Dehydro-3-deoxy-6-phospho-D-galactonate. ATP + 2-Dehydro-3-deoxy-D-galactonate <=> ADP + 2-Dehydro-3-deoxy-6-phospho-D-galactonate (R03387, EC 2.7.1.58). Catalysed by 2-dehydro-3-deoxygalactonokinase: QEN71_27105.
Step 3: 2-Dehydro-3-deoxy-6-phospho-D-galactonate <=> D-Glyceraldehyde 3-phosphate. 2-Dehydro-3-deoxy-6-phospho-D-galactonate <=> Pyruvate + D-Glyceraldehyde 3-phosphate (R01064, EC 4.1.2.21). Catalysed by 2-dehydro-3-deoxyphosphogalactonate aldolase: QEN71_27100.
Step 4: D-Glyceraldehyde 3-phosphate <=> 3-Phospho-D-glyceroyl phosphate. Reaction R01061 (gap), as in step 3 of reaction sequence 4.
Step 5: 3-Phospho-D-glyceroyl phosphate <=> 3-Phospho-D-glycerate. Reaction R01512 (QEN71_02425), as in step 2 of reaction sequence 4.

Reaction sequence 41
Step 1: L-Arginine <=> N2-Succinyl-L-arginine. Succinyl-CoA + L-Arginine <=> CoA + N2-Succinyl-L-arginine (R00832, EC 2.3.1.109). Catalysed by arginine N-succinyltransferase: astA (QEN71_23360), aruF (QEN71_23365).
Step 2: N2-Succinyl-L-arginine <=> N2-Succinyl-L-ornithine. N2-Succinyl-L-arginine + 2 H2O <=> N2-Succinyl-L-ornithine + CO2 + 2 Ammonia (R04189, EC 3.5.3.23). Catalysed by succinylarginine dihydrolase: astB (QEN71_23350).
Step 3: N2-Succinyl-L-ornithine <=> N-Succinyl-L-glutamate 5-semialdehyde. N2-Succinyl-L-ornithine + 2-Oxoglutarate <=> N-Succinyl-L-glutamate 5-semialdehyde + L-Glutamate (R04217, EC 2.6.1.81). Catalysed by succinylornithine aminotransferase: QEN71_23370.
Step 4: N-Succinyl-L-glutamate 5-semialdehyde <=> N-Succinyl-L-glutamate. N-Succinyl-L-glutamate 5-semialdehyde + NAD+ + H2O <=> N-Succinyl-L-glutamate + NADH + H+ (R05049, EC 1.2.1.71). Catalysed by succinylglutamic semialdehyde dehydrogenase: astD (QEN71_23355).
Step 5: N-Succinyl-L-glutamate <=> L-Glutamate. N-Succinyl-L-glutamate + H2O <=> L-Glutamate + Succinate (R00411, EC 3.5.1.96). Catalysed by succinylglutamate desuccinylase: astE (QEN71_23345).

Reaction sequence 42
Step 1: GTP <=> (8S)-3',8-Cyclo-7,8-dihydroguanosine 5'-triphosphate. GTP + S-Adenosyl-L-methionine + Reduced acceptor <=> (8S)-3',8-Cyclo-7,8-dihydroguanosine 5'-triphosphate + 5'-Deoxyadenosine + L-Methionine + Acceptor (R09394, EC 4.1.99.22). Catalysed by GTP 3',8-cyclase: moaA (QEN71_04490).
Step 2: (8S)-3',8-Cyclo-7,8-dihydroguanosine 5'-triphosphate <=> Precursor Z. (8S)-3',8-Cyclo-7,8-dihydroguanosine 5'-triphosphate + H2O <=> Precursor Z + Diphosphate (R11372, EC 4.6.1.17). Catalysed by cyclic pyranopterin monophosphate synthase: moaC (QEN71_02375).
Step 3: Precursor Z <=> Molybdopterin. Precursor Z + 2 Thiocarboxy-[sulfur-carrier protein] <=> Molybdopterin + 2 Sulfur-carrier protein (R09395, EC 2.8.1.12). Catalysed by molybdopterin synthase catalytic subunit: moaE (QEN71_22380).
Step 4: Molybdopterin <=> Adenylated molybdopterin. ATP + Molybdopterin <=> Diphosphate + Adenylated molybdopterin (R09726, EC 2.7.7.75). Catalysed by molybdopterin adenylyltransferase: mog (QEN71_04260).
Step 5: Adenylated molybdopterin <=> Molybdoenzyme molybdenum cofactor. Adenylated molybdopterin + Molybdate <=> Molybdoenzyme molybdenum cofactor + AMP + H2O (R09735, EC 2.10.1.1). Catalysed by molybdopterin molybdotransferase: QEN71_04480, QEN71_22390.

Reaction sequence 43
Step 1: IMP <=> N6-(1,2-Dicarboxyethyl)-AMP. GTP + IMP + L-Aspartate <=> GDP + Orthophosphate + N6-(1,2-Dicarboxyethyl)-AMP (R01135, EC 6.3.4.4). Catalysed by adenylosuccinate synthase: QEN71_06030.
Step 2: N6-(1,2-Dicarboxyethyl)-AMP <=> AMP. N6-(1,2-Dicarboxyethyl)-AMP <=> Fumarate + AMP (R01083, EC 4.3.2.2). Catalysed by adenylosuccinate lyase: purB.
Step 3: AMP <=> ADP. ATP + AMP <=> 2 ADP (R00127, EC 2.7.4.3). Catalysed by adenylate kinase: adk (QEN71_02815).
Step 4: ADP <=> ATP. ATP + NDP <=> ADP + Nucleoside triphosphate (R00331, EC 2.7.4.6). Catalysed by nucleoside-diphosphate kinase: ndk.

Reaction sequence 44
Step 1: D-Ribulose 5-phosphate <=> D-Arabinose 5-phosphate. D-Arabinose 5-phosphate <=> D-Ribulose 5-phosphate (R01530, EC 5.3.1.13). Catalysed by arabinose-5-phosphate isomerase: QEN71_01780.
Step 2: D-Arabinose 5-phosphate <=> 3-Deoxy-D-manno-octulosonate 8-phosphate. 3-Deoxy-D-manno-octulosonate 8-phosphate + Orthophosphate <=> Phosphoenolpyruvate + D-Arabinose 5-phosphate + H2O (R03254, EC 2.5.1.55). Catalysed by 2-dehydro-3-deoxyphosphooctonate aldolase (KDO 8-P synthase): kdsA (QEN71_05875).
Step 3: 3-Deoxy-D-manno-octulosonate 8-phosphate <=> 3-Deoxy-D-manno-octulosonate. 3-Deoxy-D-manno-octulosonate 8-phosphate + H2O <=> 3-Deoxy-D-manno-octulosonate + Orthophosphate (R03350, EC 3.1.3.45). Catalysed by 3-deoxy-D-manno-octulosonate 8-phosphate phosphatase (KDO 8-P phosphatase): QEN71_01775.
Step 4: 3-Deoxy-D-manno-octulosonate <=> CMP-3-deoxy-D-manno-octulosonate. CTP + 3-Deoxy-D-manno-octulosonate <=> Diphosphate + CMP-3-deoxy-D-manno-octulosonate (R03351, EC 2.7.7.38). Catalysed by 3-deoxy-manno-octulosonate cytidylyltransferase (CMP-KDO synthetase): kdsB (QEN71_02820).

Reaction sequence 45
Step 1: beta-D-Glucose 6-phosphate <=> D-Glucono-1,5-lactone 6-phosphate. Reaction R02736 (zwf), as in step 1 of reaction sequence 7.
Step 2: D-Glucono-1,5-lactone 6-phosphate <=> 6-Phospho-D-gluconate. Reaction R02035 (pgl, QEN71_24520, QEN71_32495, QEN71_33575, QEN71_39655, QEN71_41380), as in step 2 of reaction sequence 7.
Step 3: 6-Phospho-D-gluconate <=> 2-Dehydro-3-deoxy-6-phospho-D-gluconate. 6-Phospho-D-gluconate <=> 2-Dehydro-3-deoxy-6-phospho-D-gluconate + H2O (R02036, EC 4.2.1.12). Catalysed by phosphogluconate dehydratase: edd (QEN71_26915).
Step 4: 2-Dehydro-3-deoxy-6-phospho-D-gluconate <=> D-Glyceraldehyde 3-phosphate + Pyruvate (R05605, EC 4.1.2.14). Catalysed by 2-dehydro-3-deoxyphosphogluconate aldolase / (4S)-4-hydroxy-2-oxoglutarate aldolase: eda (QEN71_26910).

Reaction sequence 46
Step 1: Sulfate <=> Adenylyl sulfate. ATP + Sulfate <=> Diphosphate + Adenylyl sulfate (R00529, EC 2.7.7.4). Catalysed by sulfate adenylyltransferase subunit 1: QEN71_25230; sulfate adenylyltransferase subunit 2: cysD (QEN71_25235).
Step 2: Adenylyl sulfate <=> 3'-Phosphoadenylyl sulfate. ATP + Adenylyl sulfate <=> ADP + 3'-Phosphoadenylyl sulfate (R00509, EC 2.7.1.25). Catalysed by adenylylsulfate kinase: cysC (QEN71_25810), cysC (QEN71_42080).
Step 3: 3'-Phosphoadenylyl sulfate <=> Sulfite. Thioredoxin + 3'-Phosphoadenylyl sulfate <=> Thioredoxin disulfide + Sulfite + Adenosine 3',5'-bisphosphate (R02021, EC 1.8.4.8). Catalysed by phosphoadenosine phosphosulfate reductase: QEN71_25240.
Step 4: Sulfite <=> Hydrogen sulfide. Hydrogen sulfide + 3 NADP+ + 3 H2O <=> Sulfite + 3 NADPH + 3 H+ (R00858, EC 1.8.1.2). Catalysed by sulfite reductase (NADPH) flavoprotein alpha-component: QEN71_37790; sulfite reductase (NADPH) hemoprotein beta-component: QEN71_25250, QEN71_36865.

Reaction sequence 47
Step 1: alpha-D-Glucose <=> alpha-D-Glucose 6-phosphate. ATP + alpha-D-Glucose <=> ADP + alpha-D-Glucose 6-phosphate (R01786, EC 2.7.1.2). Catalysed by glucokinase: QEN71_03320. Alternatively: Polyphosphate + alpha-D-Glucose <=> Polyphosphate + alpha-D-Glucose 6-phosphate (R02189, EC 2.7.1.63). Catalysed by polyphosphate glucokinase: QEN71_25965.
Step 2: alpha-D-Glucose 6-phosphate <=> D-Glucose 1-phosphate. D-Glucose 1-phosphate <=> alpha-D-Glucose 6-phosphate (R00959, EC 5.4.2.2). Catalysed by phosphomannomutase / phosphoglucomutase: QEN71_25410.
Step 3: D-Glucose 1-phosphate <=> UDP-glucose. UTP + D-Glucose 1-phosphate <=> Diphosphate + UDP-glucose (R00289, EC 2.7.7.9). Catalysed by UTP--glucose-1-phosphate uridylyltransferase: galU (QEN71_05100), galU (QEN71_21635), galU (QEN71_26400), galU (QEN71_40765).

Reaction sequence 48
Step 1: Glycine + Lipoylprotein <=> [Protein]-S8-aminomethyldihydrolipoyllysine + CO2 (R03425, EC 1.4.4.2). Catalysed by glycine cleavage system P protein (glycine dehydrogenase): gcvP (QEN71_29210).
Step 2: [Protein]-S8-aminomethyldihydrolipoyllysine + Tetrahydrofolate <=> Dihydrolipoylprotein + 5,10-Methylenetetrahydrofolate + Ammonia (R04125, EC 2.1.2.10). Catalysed by glycine cleavage system T protein (aminomethyltransferase): gcvT (QEN71_29200), QEN71_34160, QEN71_34210.
Step 3: Dihydrolipoylprotein <=> Lipoylprotein. Dihydrolipoylprotein + NAD+ <=> Lipoylprotein + NADH + H+ (R03815, EC 1.8.1.4). Catalysed by dihydrolipoyl dehydrogenase: lpdA, QEN71_10420.
Step 4: From the substrate of step 2: Glycine + Tetrahydrofolate <=> Ammonia + 5,10-Methylenetetrahydrofolate. Glycine + Tetrahydrofolate + NAD+ <=> 5,10-Methylenetetrahydrofolate + Ammonia + CO2 + NADH + H+ (R01221, EC 1.4.1.27). Catalysed by glycine cleavage system P protein (glycine dehydrogenase): gcvP; dihydrolipoyl dehydrogenase: lpdA, QEN71_10420; glycine cleavage system T protein (aminomethyltransferase): gcvT, QEN71_34160, QEN71_34210; glycine cleavage system H protein: gcvH (QEN71_29205).

Reaction sequence 49
Step 1: Catechol <=> cis,cis-Muconate. Catechol + Oxygen <=> cis,cis-Muconate (R00817, EC 1.13.11.1). Catalysed by catechol 1,2-dioxygenase: catA (QEN71_15715).
Step 2: cis,cis-Muconate <=> (S)-5-Oxo-2,5-dihydrofuran-2-acetate (R06989, EC 5.5.1.1). Catalysed by muconate cycloisomerase: QEN71_15720.
Step 3: (S)-5-Oxo-2,5-dihydrofuran-2-acetate <=> 2-Oxo-2,3-dihydrofuran-5-acetate (R06990, EC 5.3.3.4). Catalysed by muconolactone D-isomerase: catC (QEN71_15710).
Step 4: 2-Oxo-2,3-dihydrofuran-5-acetate <=> 3-Oxoadipate. 2-Oxo-2,3-dihydrofuran-5-acetate + H2O <=> 3-Oxoadipate (R02991, EC 3.1.1.24). Catalysed by 3-oxoadipate enol-lactonase: pcaD (QEN71_01205), pcaD (QEN71_18110), QEN71_19555.

Reaction sequence 50
Step 1: 3-Methyl-2-oxobutanoic acid + Acetyl-CoA <=> alpha-Isopropylmalate. alpha-Isopropylmalate + CoA <=> Acetyl-CoA + 3-Methyl-2-oxobutanoic acid + H2O (R01213, EC 2.3.3.13). Catalysed by 2-isopropylmalate synthase: leuA (QEN71_01640), QEN71_24190.
Step 2: alpha-Isopropylmalate => (2R,3S)-3-Isopropylmalate. alpha-Isopropylmalate <=> 2-Isopropylmaleate + H2O (R03968, EC 4.2.1.33). Catalysed by 3-isopropylmalate/(R)-2-methylmalate dehydratase large subunit: leuC (QEN71_17605), QEN71_39725; 3-isopropylmalate/(R)-2-methylmalate dehydratase small subunit: leuD (QEN71_17615). Then: (2R,3S)-3-Isopropylmalate <=> 2-Isopropylmaleate + H2O (R04001, EC 4.2.1.33). Catalysed by 3-isopropylmalate/(R)-2-methylmalate dehydratase large subunit: leuC, QEN71_39725; 3-isopropylmalate/(R)-2-methylmalate dehydratase small subunit: leuD.
Step 3: (2R,3S)-3-Isopropylmalate <=> 4-Methyl-2-oxopentanoate. (2R,3S)-3-Isopropylmalate + NAD+ <=> (2S)-2-Isopropyl-3-oxosuccinate + NADH + H+ (R04426, EC 1.1.1.85). Catalysed by 3-isopropylmalate dehydrogenase: leuB (QEN71_17620), QEN71_41445. Then: 4-Methyl-2-oxopentanoate + CO2 <=> (2S)-2-Isopropyl-3-oxosuccinate (R01652). Non-enzymatic.

Reaction sequence 51 (genes listed for only part of it)
Step 1: Acetyl-CoA <=> Malonyl-CoA. ATP + Acetyl-CoA + HCO3- <=> ADP + Orthophosphate + Malonyl-CoA (R00742, EC 6.4.1.2). Catalysed by acetyl-CoA carboxylase, biotin carboxylase subunit: accC (QEN71_27165), accC (QEN71_41205); acetyl-CoA carboxylase carboxyl transferase subunit alpha: QEN71_06140; acetyl-CoA carboxylase carboxyl transferase subunit beta: accD (QEN71_17660); acetyl-CoA carboxylase biotin carboxyl carrier protein: accB (QEN71_27160), accB (QEN71_41200).
Step 2: Malonyl-CoA <=> Malonyl-[acyl-carrier protein]. Malonyl-CoA + Acyl-carrier protein <=> CoA + Malonyl-[acyl-carrier protein] (R01626, EC 2.3.1.39). Catalysed by [acyl-carrier-protein] S-malonyltransferase: fabD (QEN71_04550).
Step 3: From the substrate of step 1: Acetyl-CoA <=> Acetyl-[acyl-carrier protein]. Reaction R01624. No gene is listed for this step.
Step 4: Acetyl-[acyl-carrier protein] + Malonyl-[acyl-carrier protein] <=> Acetoacetyl-[acp]. Reaction R04355 (QEN71_03855, QEN71_03875, QEN71_03870, fabF), as in step 1 of reaction sequence 1.
- Alternative to steps 3-4: Acetyl-CoA + Malonyl-[acyl-carrier protein] <=> Acetoacetyl-[acp]. Acetyl-CoA + Malonyl-[acyl-carrier protein] <=> Acetoacetyl-[acp] + CoA + CO2 (R10707, EC 2.3.1.180). Catalysed by 3-oxoacyl-[acyl-carrier-protein] synthase III: QEN71_04545.

Reaction sequence 52
Step 1: D-Glucose 1-phosphate <=> dTDP-glucose. dTTP + D-Glucose 1-phosphate <=> Diphosphate + dTDP-glucose (R02328, EC 2.7.7.24). Catalysed by glucose-1-phosphate thymidylyltransferase: rfbA (QEN71_25745).
Step 2: dTDP-glucose <=> dTDP-4-oxo-6-deoxy-D-glucose. dTDP-glucose <=> dTDP-4-oxo-6-deoxy-D-glucose + H2O (R06513, EC 4.2.1.46). Catalysed by dTDP-glucose 4,6-dehydratase: rfbB (QEN71_25750).
Step 3: dTDP-4-oxo-6-deoxy-D-glucose <=> dTDP-4-dehydro-beta-L-rhamnose (R06514, EC 5.1.3.13). Catalysed by dTDP-4-dehydrorhamnose 3,5-epimerase: rfbC (QEN71_25740), rfbC (QEN71_40760).
Step 4: dTDP-4-dehydro-beta-L-rhamnose <=> dTDP-L-rhamnose. dTDP-L-rhamnose + NADP+ <=> dTDP-4-dehydro-beta-L-rhamnose + NADPH + H+ (R02777, EC 1.1.1.133). Catalysed by dTDP-4-dehydrorhamnose reductase: QEN71_23920, rfbD (QEN71_25735).

Reaction sequence 53
Step 1: Octanoyl-[acp] <=> [Lipoyl-carrier protein E2]-N6-octanoyl-L-lysine. Octanoyl-[acp] + Lipoyl-carrier protein E2 <=> [Lipoyl-carrier protein E2]-N6-octanoyl-L-lysine + Acyl-carrier protein (R12427, EC 2.3.1.181). Catalysed by lipoyl(octanoyl) transferase: lipB (QEN71_01320).
Step 2: [Lipoyl-carrier protein E2]-N6-octanoyl-L-lysine <=> Enzyme N6-(dihydrolipoyl)lysine. [Lipoyl-carrier protein E2]-N6-octanoyl-L-lysine + [Fe-S] cluster scaffold protein carrying a [4Fe-4S]2+ cluster + 2 S-Adenosyl-L-methionine + 2 Reduced [2Fe-2S] ferredoxin + 8 H+ <=> Enzyme N6-(dihydrolipoyl)lysine + [Fe-S] cluster scaffold protein + 2 Hydrogen sulfide + 4 Fe2+ + 2 L-Methionine + 2 5'-Deoxyadenosine + 2 Oxidized [2Fe-2S] ferredoxin (R12423, EC 2.8.1.8). Catalysed by lipoyl synthase: lipA (QEN71_01325), lipA (QEN71_14120).
Step 3: From the substrate of step 1: Octanoyl-[acp] <=> [Glycine cleavage system H]-N6-octanoyl-L-lysine. Octanoyl-[acp] + Glycine cleavage system H <=> [Glycine cleavage system H]-N6-octanoyl-L-lysine + Acyl-carrier protein (R12428, EC 2.3.1.181). Catalysed by lipoyl(octanoyl) transferase: lipB.
Step 4: [Glycine cleavage system H]-N6-octanoyl-L-lysine <=> Dihydrolipoylprotein. [Glycine cleavage system H]-N6-octanoyl-L-lysine + [Fe-S] cluster scaffold protein carrying a [4Fe-4S]2+ cluster + 2 S-Adenosyl-L-methionine + 2 Reduced [2Fe-2S] ferredoxin + 8 H+ <=> Dihydrolipoylprotein + [Fe-S] cluster scaffold protein + 2 Hydrogen sulfide + 4 Fe2+ + 2 L-Methionine + 2 5'-Deoxyadenosine + 2 Oxidized [2Fe-2S] ferredoxin (R12424, EC 2.8.1.8). Catalysed by lipoyl synthase: lipA.

Reaction sequence 54
Step 1: Hydroxyproline <=> cis-4-Hydroxy-D-proline (R03296, EC 5.1.1.8). Catalysed by 4-hydroxyproline epimerase: QEN71_20260, QEN71_34275.
Step 2: cis-4-Hydroxy-D-proline <=> 1-Pyrroline-4-hydroxy-2-carboxylate. cis-4-Hydroxy-D-proline + Acceptor <=> 1-Pyrroline-4-hydroxy-2-carboxylate + Reduced acceptor (R11428, EC 1.5.99.-). Catalysed by D-hydroxyproline dehydrogenase subunit beta: QEN71_20265; D-hydroxyproline dehydrogenase subunit alpha: QEN71_20275; D-hydroxyproline dehydrogenase subunit gamma: QEN71_20270.
Step 3: 1-Pyrroline-4-hydroxy-2-carboxylate <=> 2,5-Dioxopentanoate. 1-Pyrroline-4-hydroxy-2-carboxylate + H2O <=> 2,5-Dioxopentanoate + Ammonia (R02280, EC 3.5.4.22). Catalysed by 1-pyrroline-4-hydroxy-2-carboxylate deaminase: QEN71_20255.
Step 4: 2,5-Dioxopentanoate <=> 2-Oxoglutarate. 2,5-Dioxopentanoate + NADP+ + H2O <=> 2-Oxoglutarate + NADPH + H+ (R00264, EC 1.2.1.26, 1.2.1.3). Catalysed by aldehyde dehydrogenase (NAD+): QEN71_07095, QEN71_13660, QEN71_20190, QEN71_20435, QEN71_21065, QEN71_23575, QEN71_24920, QEN71_31875, QEN71_31960, QEN71_37075, QEN71_38170, QEN71_42020; 2,5-dioxopentanoate dehydrogenase: QEN71_13720, QEN71_18010, QEN71_31030, QEN71_31365, QEN71_32510.

Reaction sequence 55
Step 1: L-Ornithine <=> L-Glutamate 5-semialdehyde. L-Ornithine + 2-Oxoglutarate <=> L-Glutamate 5-semialdehyde + L-Glutamate (R00667, EC 2.6.1.13). Catalysed by ornithine--oxo-acid transaminase: QEN71_21525.
Step 2: L-Glutamate 5-semialdehyde <=> (S)-1-Pyrroline-5-carboxylate. L-Glutamate 5-semialdehyde <=> (S)-1-Pyrroline-5-carboxylate + H2O (R03314). Non-enzymatic.
Step 3: (S)-1-Pyrroline-5-carboxylate <=> L-Proline. L-Proline + NAD+ <=> (S)-1-Pyrroline-5-carboxylate + NADH + H+ (R01248, EC 1.5.1.2). Catalysed by pyrroline-5-carboxylate reductase: proC (QEN71_26595), QEN71_36460. Alternatively: L-Proline + NADP+ <=> (S)-1-Pyrroline-5-carboxylate + NADPH + H+ (R01251, EC 1.5.1.2). Catalysed by pyrroline-5-carboxylate reductase: proC, QEN71_36460.
Step 4: L-Proline <=> (S)-1-Pyrroline-5-carboxylate. L-Proline + Quinone <=> (S)-1-Pyrroline-5-carboxylate + Hydroquinone (R01253, EC 1.5.5.2). Catalysed by proline dehydrogenase: QEN71_34670; RHH-type transcriptional regulator, proline utilization regulon repressor / proline dehydrogenase / delta 1-pyrroline-5-carboxylate dehydrogenase: putA (QEN71_29235), putA (QEN71_36420).

Reaction sequence 56
Step 1: GMP <=> Guanosine. GMP + H2O <=> Guanosine + Orthophosphate (R01227, EC 3.1.3.5). Catalysed by 5'-nucleotidase: QEN71_01980; 5'/3'-nucleotidase: surE.
Step 2: Guanosine <=> Guanine. Guanosine + Orthophosphate <=> Guanine + alpha-D-Ribose 1-phosphate (R02147, EC 2.4.2.1). Catalysed by purine-nucleoside/S-methyl-5'-thioadenosine phosphorylase / adenosine deaminase: pgeF; purine/pyrimidine-nucleoside phosphorylase: QEN71_33285.
Step 3: Guanine <=> Xanthine. Guanine + H2O <=> Xanthine + Ammonia (R01676, EC 3.5.4.3). Catalysed by guanine deaminase: guaD (QEN71_03900), QEN71_38620.
Step 4: Xanthine <=> Urate. Reaction R02103 (QEN71_12360, QEN71_20610, QEN71_12365, QEN71_20615, xdhA, xdhB, QEN71_12370, QEN71_20620), as in step 7 of reaction sequence 30.

Reaction sequence 57
Step 1: Ectoine <=> N(alpha)-Acetyl-L-2,4-diaminobutyrate. Ectoine + H2O <=> N(alpha)-Acetyl-L-2,4-diaminobutyrate (R09800, EC 3.5.4.44). Catalysed by ectoine hydrolase: doeA (QEN71_12760), doeA (QEN71_14700).
Step 2: N(alpha)-Acetyl-L-2,4-diaminobutyrate <=> L-2,4-Diaminobutanoate. N(alpha)-Acetyl-L-2,4-diaminobutyrate + H2O <=> L-2,4-Diaminobutanoate + Acetate (R09801, EC 3.5.1.125). Catalysed by N2-acetyl-L-2,4-diaminobutanoate deacetylase: doeB (QEN71_14695), QEN71_40240, QEN71_40290.
Step 3: L-2,4-Diaminobutanoate <=> L-Aspartate 4-semialdehyde. L-Glutamate + L-Aspartate 4-semialdehyde <=> 2-Oxoglutarate + L-2,4-Diaminobutanoate (R06977, EC 2.6.1.76). Catalysed by diaminobutyrate-2-oxoglutarate transaminase: ectB (QEN71_42600); L-2,4-diaminobutyrate transaminase: QEN71_14680.
Step 4: L-Aspartate 4-semialdehyde <=> L-Aspartate. L-Aspartate 4-semialdehyde + NAD+ + H2O <=> L-Aspartate + NADH + H+ (R09805, EC 1.2.1.-). Catalysed by aspartate-semialdehyde dehydrogenase: QEN71_14685.

Reaction sequence 58
Step 1: 1,6-Anhydro-N-acetyl-beta-muramate <=> N-Acetylmuramic acid 6-phosphate. ATP + 1,6-Anhydro-N-acetyl-beta-muramate + H2O <=> ADP + N-Acetylmuramic acid 6-phosphate (R12755, EC 2.7.1.170). Catalysed by anhydro-N-acetylmuramic acid kinase: QEN71_26815.
Step 2: N-Acetylmuramic acid 6-phosphate <=> N-Acetylmuramate. N-Acetylmuramic acid 6-phosphate + H2O <=> N-Acetylmuramate + Orthophosphate (R11785, EC 3.1.3.105). Catalysed by N-acetyl-D-muramate 6-phosphate phosphatase: QEN71_04040.
Step 3: N-Acetylmuramate <=> N-Acetylmuramic acid alpha-1-phosphate. N-Acetylmuramate + ATP <=> N-Acetylmuramic acid alpha-1-phosphate + ADP (R11024, EC 2.7.1.221). Catalysed by N-acetylmuramate 1-kinase: QEN71_02110.
Step 4: N-Acetylmuramic acid alpha-1-phosphate <=> UDP-N-acetylmuramate. N-Acetylmuramic acid alpha-1-phosphate + UTP <=> UDP-N-acetylmuramate + Diphosphate (R11025, EC 2.7.7.99). Catalysed by N-acetyl-alpha-D-muramate 1-phosphate uridylyltransferase: QEN71_02105.

Reaction sequence 59
Step 1: 3-Phospho-D-glycerate <=> 3-Phosphonooxypyruvate. 3-Phospho-D-glycerate + NAD+ <=> 3-Phosphonooxypyruvate + NADH + H+ (R01513, EC 1.1.1.95). Catalysed by D-3-phosphoglycerate dehydrogenase / 2-oxoglutarate reductase: QEN71_00125, QEN71_12095.
Step 2: 3-Phosphonooxypyruvate <=> O-Phospho-L-serine. O-Phospho-L-serine + 2-Oxoglutarate <=> 3-Phosphonooxypyruvate + L-Glutamate (R04173, EC 2.6.1.52). Catalysed by phosphoserine aminotransferase: serC (QEN71_04065).
Step 3: O-Phospho-L-serine <=> L-Serine. O-Phospho-L-serine + H2O <=> L-Serine + Orthophosphate (R00582, EC 3.1.3.3). Catalysed by phosphoserine phosphatase: serB (QEN71_22155).

Reaction sequence 60
Step 1: Chorismate <=> Prephenate (R01715, EC 5.4.99.5). Catalysed by chorismate mutase: QEN71_03710; chorismate mutase / prephenate dehydratase: pheA (QEN71_04070).
Step 2: Prephenate <=> Phenylpyruvate. Prephenate <=> Phenylpyruvate + H2O + CO2 (R01373, EC 4.2.1.51, 4.2.1.91). Catalysed by cyclohexadienyl dehydratase: QEN71_29265; chorismate mutase / prephenate dehydratase: pheA.
Step 3: Phenylpyruvate <=> L-Phenylalanine. L-Phenylalanine + 2-Oxoglutarate <=> Phenylpyruvate + L-Glutamate (R00694, EC 2.6.1.57, 2.6.1.9). Catalysed by histidinol-phosphate aminotransferase: hisC; aromatic-amino-acid transaminase: QEN71_09725, QEN71_23870.

Reaction sequence 61
Step 1: L-Glutamate <=> L-Glutamyl 5-phosphate. ATP + L-Glutamate <=> ADP + L-Glutamyl 5-phosphate (R00239, EC 2.7.2.11). Catalysed by glutamate 5-kinase: proB (QEN71_27265).
Step 2: L-Glutamyl 5-phosphate <=> L-Glutamate 5-semialdehyde. L-Glutamate 5-semialdehyde + Orthophosphate + NADP+ <=> L-Glutamyl 5-phosphate + NADPH + H+ (R03313, EC 1.2.1.41). Catalysed by glutamate-5-semialdehyde dehydrogenase: QEN71_26935.
Step 3: L-Glutamate 5-semialdehyde <=> (S)-1-Pyrroline-5-carboxylate. L-Glutamate 5-semialdehyde <=> (S)-1-Pyrroline-5-carboxylate + H2O (R03314). Non-enzymatic.
Step 4: (S)-1-Pyrroline-5-carboxylate <=> L-Proline. Reaction R01251 (proC, QEN71_36460), as in step 3 of reaction sequence 55.

Reaction sequence 62
Step 1: Choline <=> Betaine aldehyde. Choline + Acceptor <=> Betaine aldehyde + Reduced acceptor (R01025, EC 1.1.99.1). Catalysed by choline dehydrogenase: betA (QEN71_08170), QEN71_36010.
Step 2: Betaine aldehyde <=> Betaine. Betaine aldehyde + NAD+ + H2O <=> Betaine + NADH + 2 H+ (R02565, EC 1.2.1.8). Catalysed by betaine-aldehyde dehydrogenase: betB (QEN71_08175), QEN71_34290. Alternatively: Betaine aldehyde + NADP+ + H2O <=> Betaine + NADPH + 2 H+ (R02566, EC 1.2.1.8). Catalysed by betaine-aldehyde dehydrogenase: betB, QEN71_34290.

Reaction sequence 63
Step 1: Nitrate <=> Nitrite. Nitrite + Acceptor + H2O <=> Nitrate + Reduced acceptor (R00798, EC 1.7.99.-). Catalysed by nitrate reductase / nitrite oxidoreductase, alpha subunit: QEN71_10425; nitrate reductase / nitrite oxidoreductase, beta subunit: narH (QEN71_10430); nitrate reductase gamma subunit: narI (QEN71_10440). Alternatively: Nitrate + Hydroquinone <=> Nitrite + Quinone + H2O (R09497, EC 1.7.5.1). Catalysed by nitrate reductase / nitrite oxidoreductase, alpha subunit: QEN71_10425; nitrate reductase / nitrite oxidoreductase, beta subunit: narH; nitrate reductase gamma subunit: narI.
Step 2: Nitrite <=> Ammonia. Ammonia + 3 NAD+ + 2 H2O <=> Nitrite + 3 NADH + 3 H+ (R00787, EC 1.7.1.15). Catalysed by nitrite reductase (NADH) large subunit: nirB (QEN71_37800); nitrite reductase (NADH) small subunit: nirD (QEN71_37795).

Reaction sequence 64
Step 1: Phosphatidate <=> CDP-diacylglycerol. CTP + Phosphatidate <=> Diphosphate + CDP-diacylglycerol (R01799, EC 2.7.7.41). Catalysed by phosphatidate cytidylyltransferase: QEN71_06445.
Step 2: CDP-diacylglycerol <=> Phosphatidylserine. CDP-diacylglycerol + L-Serine <=> CMP + Phosphatidylserine (R01800, EC 2.7.8.8). Catalysed by CDP-diacylglycerol---serine O-phosphatidyltransferase: pssA (QEN71_24200), QEN71_32615.
Step 3: Phosphatidylserine <=> Phosphatidylethanolamine. Phosphatidylserine <=> Phosphatidylethanolamine + CO2 (R02055, EC 4.1.1.65). Catalysed by phosphatidylserine decarboxylase: QEN71_19030, QEN71_24205.

Reaction sequence 65
Step 1: Carbamoyl phosphate + L-Ornithine <=> L-Citrulline. Carbamoyl phosphate + L-Ornithine <=> Orthophosphate + L-Citrulline (R01398, EC 2.1.3.3). Catalysed by ornithine carbamoyltransferase: argF (QEN71_02785), QEN71_33035.
Step 2: L-Citrulline + L-Aspartate <=> N-(L-Arginino)succinate. ATP + L-Citrulline + L-Aspartate <=> AMP + Diphosphate + N-(L-Arginino)succinate (R01954, EC 6.3.4.5). Catalysed by argininosuccinate synthase: argG (QEN71_09235).
Step 3: N-(L-Arginino)succinate <=> L-Arginine + Fumarate. N-(L-Arginino)succinate <=> Fumarate + L-Arginine (R01086, EC 4.3.2.1). Catalysed by argininosuccinate lyase: argH (QEN71_24965), QEN71_39570.

Reaction sequence 66
Step 1: D-Fructose 6-phosphate <=> D-Mannose 6-phosphate. D-Mannose 6-phosphate <=> D-Fructose 6-phosphate (R00772, EC 5.3.1.8). Catalysed by mannose-1-phosphate guanylyltransferase / mannose-6-phosphate isomerase: QEN71_08480, QEN71_13795, QEN71_21745, QEN71_25455, QEN71_25605, QEN71_26375.
Step 2: D-Mannose 6-phosphate <=> D-Mannose 1-phosphate (R01818, EC 5.4.2.8). Catalysed by phosphomannomutase / phosphoglucomutase: QEN71_25410.
Step 3: D-Mannose 1-phosphate <=> GDP-mannose. GTP + D-Mannose 1-phosphate <=> Diphosphate + GDP-mannose (R00885, EC 2.7.7.13). Catalysed by mannose-1-phosphate guanylyltransferase / mannose-6-phosphate isomerase: QEN71_08480, QEN71_13795, QEN71_21745, QEN71_25455, QEN71_25605, QEN71_26375.

Reaction sequence 67
Step 1: GDP-mannose <=> GDP-4-dehydro-6-deoxy-D-mannose. GDP-mannose <=> GDP-4-dehydro-6-deoxy-D-mannose + H2O (R00888, EC 4.2.1.47). Catalysed by GDPmannose 4,6-dehydratase: gmd (QEN71_21675), gmd (QEN71_26355).
Step 2: GDP-4-dehydro-6-deoxy-D-mannose <=> GDP-6-deoxy-D-talose. GDP-6-deoxy-D-talose + NAD+ <=> GDP-4-dehydro-6-deoxy-D-mannose + NADH + H+ (R03396, EC 1.1.1.135). Catalysed by GDP-6-deoxy-D-talose 4-dehydrogenase: QEN71_25755. Alternatively: GDP-6-deoxy-D-talose + NADP+ <=> GDP-4-dehydro-6-deoxy-D-mannose + NADPH + H+ (R03398, EC 1.1.1.135). Catalysed by GDP-6-deoxy-D-talose 4-dehydrogenase: QEN71_25755.

Reaction sequence 68
Step 1: L-Serine <=> O-Acetyl-L-serine. L-Serine + Acetyl-CoA <=> O-Acetyl-L-serine + CoA (R00586, EC 2.3.1.30). Catalysed by serine O-acetyltransferase: cysE (QEN71_06105), QEN71_18060.
Step 2: O-Acetyl-L-serine + Hydrogen sulfide <=> L-Cysteine. O-Acetyl-L-serine + Hydrogen sulfide <=> L-Cysteine + Acetate (R00897, EC 2.5.1.47). Catalysed by cysteine synthase: QEN71_36645.

The pathway described above: Metabolic pathways - Paraburkholderia sabiae
KEGG pathway psaa01100
